1,2-dichloroethane degradation in an organism or community that the file does not name
Subsystem of ecoli (jotech/gapseq), a genome-scale metabolic model of an organism or community that the file does not name. It holds 4 reactions and 9 genes.

1. Acetaldehyde:NADP+ oxidoreductase, EC 1.2.1.4
   H2O + NADP + Acetaldehyde -> 2 H+ + NADPH + Acetate  (cytosol)
   Genes: NP_414846.1 or NP_415816.1 or NP_415903.4 or NP_415933.1 or NP_415961.1 or NP_416042.2 or NP_417147.1 or NP_418045.4

2. 6-Oxohexanoate:NADP oxidoreductase, EC 1.2.1.4
   H2O + NADP + 6-Oxohexanoate <-> 2 H+ + NADPH + Adipate  (cytosol)
   Genes: NP_414846.1 or NP_415816.1 or NP_415903.4 or NP_415933.1 or NP_415961.1 or NP_416042.2 or NP_417147.1 or NP_418045.4

3. Chloroacetaldehyde:NAD+ oxidoreductase, EC 1.2.1.4
   H2O + NAD + 2-Chloroethanal <-> 2 H+ + NADH + Chloroacetic acid  (cytosol)
   Genes: NP_414846.1 or NP_415757.1 or NP_415816.1 or NP_415903.4 or NP_415933.1 or NP_415961.1 or NP_416042.2 or NP_417147.1 or NP_418045.4

4. Chloroacetic acid halidohydrolase, EC 3.8.1.2
   H2O + Chloroacetic acid <-> H+ + Glycolate + Cl-  (cytosol)

Genes: NP_414846.1, NP_415816.1, NP_415903.4, NP_415933.1, NP_415961.1, NP_416042.2, NP_417147.1, NP_418045.4, NP_415757.1